Organism: Rattus norvegicus
Category: Metabolic

Description
A triglyceride (TG, triacylglycerol, TAG, or triacylglyceride) is an ester derived from glycerol and three fatty acids. Triglycerides are the main constituents of body fat in humans and other animals, as well as vegetable fat. They are also present in the blood to enable the bidirectional transference of adipose fat and blood glucose from the liver, and are a major component of human skin oils (Wikipedia). De novo biosynthesis of triglycerides is also known as the phosphatidic acid pathway, and it is mainly associated with the liver and adipose tissue. All membrane-localized enzymes are coloured dark green in the image. First, dihydroxyacetone phosphate (or glycerone phosphate) from glycolysis is used by the cytosolic enzyme glycerol-3-phosphate dehydrogenase [NAD(+)] to synthesize sn-glycerol 3-phosphate. Second, the mitochondrial outer membrane enzyme glycerol-3-phosphate acyltransferase esterifies an acyl-group to the sn-1 position of sn-glycerol 3-phosphate to form 1-acyl-sn-glycerol 3-phosphate (lysophosphatidic acid or LPA). The next three steps are localized to the endoplasmic reticulum membrane. The enzyme 1-acyl-sn-glycerol-3-phosphate acyltransferase converts LPA into phosphatidic acid (1,2-diacyl-sn-glycerol 3-phosphate) by esterifying an acyl-group to the sn-2 position of the glycerol backbone. Next, magnesium-dependent phosphatidate phosphatase catalyzes the conversion of phosphatidic acid into diacylglycerol. Last, the enzyme diacylglycerol O-acyltransferase synthesizes triacylglycerol from diacylglycerol and a fatty acyl-CoA.

Proteins
Glycerol-3-phosphate dehydrogenase [NAD(+)] (Gpd1l, D3ZAP9); Glycerol-3-phosphate acyltransferase 2, mitochondrial (Gpat2, D3ZI76); 1-acylglycerol-3-phosphate O-acyltransferase 1; Lipin 2; Diacylglycerol O-acyltransferase 1 (Dgat1, Q9ERM3)

Metabolites
Coenzyme A; DG(18:0/18:3(6Z,9Z,12Z)/0:0); Dihydroxyacetone phosphate; Erucoyl-CoA; Glycerol 3-phosphate; Hydrogen Ion; LPA(18:0/0:0); NAD; NADH; PA(18:0/18:3(6Z,9Z,12Z)); Phosphate; Stearoyl-CoA; TG(18:0/18:3(6Z,9Z,12Z)/22:1(13Z)); Water; gamma-Linolenoyl-CoA

Reactions
1. NADH + Dihydroxyacetone phosphate + Hydrogen Ion => NAD + Glycerol 3-phosphate; catalyst: Glycerol-3-phosphate dehydrogenase [NAD(+)], cytoplasmic (Gpd1l)
2. Stearoyl-CoA + Glycerol 3-phosphate => Coenzyme A + LPA(18:0/0:0); catalyst: Glycerol-3-phosphate acyltransferase 2, mitochondrial (Gpat2)
3. Transport: LPA(18:0/0:0) [Mitochondrial Outer Membrane] => LPA(18:0/0:0) [Endoplasmic Reticulum Membrane]
4. LPA(18:0/0:0) + gamma-Linolenoyl-CoA => Coenzyme A + PA(18:0/18:3(6Z,9Z,12Z)); catalyst: 1-acylglycerol-3-phosphate O-acyltransferase 1
5. PA(18:0/18:3(6Z,9Z,12Z)) + Water => DG(18:0/18:3(6Z,9Z,12Z)/0:0) + Phosphate; catalyst: Lipin 2
6. DG(18:0/18:3(6Z,9Z,12Z)/0:0) + Erucoyl-CoA => Coenzyme A + TG(18:0/18:3(6Z,9Z,12Z)/22:1(13Z)); catalyst: Diacylglycerol O-acyltransferase (Dgat1)

Linked pathways
Glycolysis via Dihydroxyacetone phosphate

Pathway: De Novo Triacylglycerol Biosynthesis TG(18:0/18:3(6Z,9Z,12Z)/22:1(13Z)) (SMP0089917, PW090937)